Croceibacter_0 (cgj-tang/MAMBO_MCMC_run): Fructose and mannose metabolism
Organism: an organism or community that the file does not name
4 reactions and 4 genes.
The model file names no subsystems; reactions are grouped by the subsystem or pathway that their identifiers have in BiGG, VMH, KEGG or MetaCyc, so a group may be only a fragment of its pathway.

1. GDP-L-fucose:NADP+ 4-oxidoreductase (3,5-epimerizing) (rxn03962_c0), EC 1.1.1.271
   NADP + GDP-L-fucose <=> NADPH + H+ + GDP-4-dehydro-D-rhamnose  (cytosol_0)
   Genes: kb|g.381.peg.2700

2. D-Fructose 1-phosphate D-glyceraldehyde-3-phosphate-lyase (rxn01870_c0), EC 4.1.2.13
   D-fructose-1-phosphate <=> Glycerone-phosphate + D-Glyceraldehyde  (cytosol_0)
   Genes: kb|g.381.peg.1125

3. D-Mannose 6-phosphate 1,6-phosphomutase (rxn01329_c0), EC 5.4.2.8
   D-mannose-6-phosphate <=> D-Mannose1-phosphate  (cytosol_0)
   Genes: kb|g.381.peg.728

4. GDP:D-mannose-1-phosphate guanylyltransferase (rxn00640_c0), EC 2.7.7.22
   GDP + D-Mannose1-phosphate <=> Phosphate + H+ + GDP-mannose  (cytosol_0)
   Genes: kb|g.381.peg.396